Cardiolipin Biosynthesis CL(14:0/18:1(9Z)/20:2(11Z,14Z)/20:5(5Z,8Z,11Z,14Z,17Z)) (SMP0630087)

Organism: Rattus norvegicus
Category: Metabolite Pathway / Metabolic
Propagated by homology from SMP0200952

Description:
Cardiolipin (CL) is an important component of the inner mitochondrial membrane where it constitutes about 20% of the total lipid composition. It is essential for the optimal function of numerous enzymes that are involved in mitochondrial energy metabolism (Wikipedia). Cardiolipin biosynthesis occurs mainly in the mitochondria, but there also exists an alternative synthesis route for CDP-diacylglycerol that takes place in the endoplasmic reticulum. This second route may supplement this pathway. All membrane-localized enzymes are coloured dark green in the image. First, dihydroxyacetone phosphate (or glycerone phosphate) from glycolysis is used by the cytosolic enzyme glycerol-3-phosphate dehydrogenase [NAD(+)] to synthesize sn-glycerol 3-phosphate. Second, the mitochondrial outer membrane enzyme glycerol-3-phosphate acyltransferase esterifies an acyl-group to the sn-1 position of sn-glycerol 3-phosphate to form 1-acyl-sn-glycerol 3-phosphate (lysophosphatidic acid or LPA). Third, the enzyme 1-acyl-sn-glycerol-3-phosphate acyltransferase converts LPA into phosphatidic acid (PA or 1,2-diacyl-sn-glycerol 3-phosphate) by esterifying an acyl-group to the sn-2 position of the glycerol backbone. PA is then transferred to the inner mitochondrial membrane to continue cardiolipin synthesis. Fourth, magnesium-dependent phosphatidate cytidylyltransferase catalyzes the conversion of PA into CDP-diacylglycerol. Fifth, CDP-diacylglycerol--glycerol-3-phosphate 3-phosphatidyltransferase synthesizes phosphatidylglycerophosphate (PGP). Sixth, phosphatidylglycerophosphatase and protein-tyrosine phosphatase dephosphorylates PGP to form phosphatidylglycerol (PG). Last, cardiolipin synthase catalyzes the synthesis of cardiolipin by transferring a phosphatidyl group from a second CDP-diacylglycerol to PG. It requires a divalent metal cation cofactor.

References:
PMID 15057822, PMID 22673903, PMID 15489334, PMID 15632090